beta-Lactam resistance - Spirosoma sp. SC4-14
KEGG pathway spio01501
Organism: Spirosoma sp. SC4-14 (Prokaryotes > Bacteria > Bacteroidota > Spirosoma)
The steps and any description are KEGG's general ones. This genome's genes are matched to them by orthology.
Only part of this genome's gene assignments is listed here.
Class: Human Diseases > Drug resistance: antimicrobial

Interactions and regulation (reference wiring, genes placed by orthology)
* Key: -> activation, -| inhibition, => induced expression, =| repressed expression, --- binding, -+- dissociation, ..> indirect effect, -/- lost interaction, ... state change.
* WBJ53_31405 [blaI] =| bla
* bla -| beta-Lactam antibiotics
* beta-Lactam antibiotics -| WBJ53_22905 [tolC] group (WBJ53_22905 [tolC], WBJ53_23030 [tolC], WBJ53_26965 [tolC], WBJ53_27895 [tolC], WBJ53_29505 [tolC], WBJ53_30305 [tolC])

Genes
* WBJ53_31405: BlaI/MecI/CopY family transcriptional regulator [K02171]
* WBJ53_22905: TolC family protein [K12340]
* WBJ53_23030: TolC family protein [K12340]
* WBJ53_26965: TolC family protein [K12340]
* WBJ53_27895: TolC family protein [K12340]
* WBJ53_29505: TolC family protein [K12340]
* WBJ53_30305: TolC family protein [K12340]
* bla (WBJ53_18855): class A beta-lactamase [K17836; EC 3.5.2.6]
* bla (WBJ53_01015): metallo-beta-lactamase class B [K17837; EC 3.5.2.6]

Modules complete in this genome
* beta-Lactam resistance, Bla system (M00627)
